P2_A1 (Mvgnu/glyclact): Transport, Inner Membrane (part 3 of 3)
Organism: an organism or community that the file does not name
390 reactions and 337 genes.
The model file names no subsystems; reactions are grouped by the subsystem or pathway that their identifiers have in BiGG, VMH, KEGG or MetaCyc, so a group may be only a fragment of its pathway.

255. Phosphatidylglycerophosphate transport via ABC system (n-C18:0, periplasm)
   ATP [cytosol] + H2O [cytosol] + Phosphatidylglycerophosphate (dioctadecanoyl, n-C18:0) [cytosol] -> ADP [cytosol] + H+ [cytosol] + Phosphatidylglycerophosphate (dioctadecanoyl, n-C18:0) [periplasm] + Phosphate [cytosol]
   Genes: JBDKMCIM_00548 or JBDKMCIM_03059

256. Phosphatidylglycerophosphate transport via ABC system (n-C18:1, periplasm)
   ATP [cytosol] + H2O [cytosol] + Phosphatidylglycerophosphate (dioctadec-11-enoyl, n-C18:1) [cytosol] -> ADP [cytosol] + H+ [cytosol] + Phosphatidylglycerophosphate (dioctadec-11-enoyl, n-C18:1) [periplasm] + Phosphate [cytosol]
   Genes: JBDKMCIM_00548 or JBDKMCIM_03059

257. Protoheme transport via ABC system  periplasm to cytosol
   ATP [cytosol] + H2O [cytosol] + Protoheme [periplasm] -> ADP [cytosol] + H+ [cytosol] + Protoheme [cytosol] + Phosphate [cytosol]
   Genes: JBDKMCIM_03387 and JBDKMCIM_03388 and JBDKMCIM_04722

258. Pantothenate sodium symporter (periplasm)
   Sodium [periplasm] + (R)-Pantothenate [periplasm] -> Sodium [cytosol] + (R)-Pantothenate [cytosol]
   Genes: JBDKMCIM_04666

259. Propanal transport via channel (periplasm)
   Propanal [cytosol] <-> Propanal [periplasm]

260. Na+/Propionate symporter (periplasm)
   Sodium [periplasm] + Propionate (n-C3:0) [periplasm] -> Sodium [cytosol] + Propionate (n-C3:0) [cytosol]
   Genes: JBDKMCIM_03049

261. 3-phenylpropionate transport via proton symport, reversible (periplasm)
   H+ [periplasm] + Phenylpropanoate [periplasm] -> H+ [cytosol] + Phenylpropanoate [cytosol]
   Genes: JBDKMCIM_02070

262. Pyrrolo quinoline quinone transport inner membrane
   Reduced pyrroloquinoline-quinone [cytosol] <-> Reduced pyrroloquinoline-quinone [periplasm]

263. Pyrrolo quinoline quinone transport inner membrane
   Pyrroloquinoline-quinone [cytosol] <-> Pyrroloquinoline-quinone [periplasm]

264. L-Prolinylglycine (Pro-Gly) transport via ABC system (periplasm)
   ATP [cytosol] + H2O [cytosol] + L-Prolinylglycine [periplasm] -> ADP [cytosol] + H+ [cytosol] + Phosphate [cytosol] + L-Prolinylglycine [cytosol]
   Genes: (JBDKMCIM_00682 and JBDKMCIM_00683 and JBDKMCIM_00685 and JBDKMCIM_00686) or (JBDKMCIM_00706 and JBDKMCIM_00707 and JBDKMCIM_00708 and JBDKMCIM_00710) or (JBDKMCIM_00552 and JBDKMCIM_00682 and JBDKMCIM_00683 and JBDKMCIM_00685 and JBDKMCIM_00686) or (JBDKMCIM_00706 and JBDKMCIM_00707 and JBDKMCIM_00708 and JBDKMCIM_00709 and JBDKMCIM_00710)

265. L-proline transport via ABC system (periplasm)
   ATP [cytosol] + H2O [cytosol] + L-Proline [periplasm] -> ADP [cytosol] + H+ [cytosol] + Phosphate [cytosol] + L-Proline [cytosol]
   Genes: (JBDKMCIM_03771 and JBDKMCIM_03772) or (JBDKMCIM_03771 and JBDKMCIM_03772 and JBDKMCIM_03773) or (JBDKMCIM_04160 and JBDKMCIM_04161 and JBDKMCIM_04162) or (JBDKMCIM_04160 and JBDKMCIM_04162 and JBDKMCIM_04163) or (JBDKMCIM_04832 and JBDKMCIM_04842 and JBDKMCIM_04843 and JBDKMCIM_04844)

266. L-proline reversible transport via proton symport (periplasm)
   H+ [periplasm] + L-Proline [periplasm] -> H+ [cytosol] + L-Proline [cytosol]
   Genes: JBDKMCIM_00601 or JBDKMCIM_03268 or JBDKMCIM_04345

267. Na+/Proline-L symporter (periplasm)
   Sodium [periplasm] + L-Proline [periplasm] -> Sodium [cytosol] + L-Proline [cytosol]
   Genes: JBDKMCIM_03049

268. Pseudouridine transport via permease
   Pseudouridine [periplasm] -> Pseudouridine [cytosol]

269. Putrescine transport via ABC system (periplasm), EC 3.6.3.31
   ATP [cytosol] + H2O [cytosol] + Putrescine [periplasm] -> ADP [cytosol] + H+ [cytosol] + Phosphate [cytosol] + Putrescine [cytosol]
   Genes: JBDKMCIM_01102 or (JBDKMCIM_01789 and JBDKMCIM_01790) or (JBDKMCIM_03135 and JBDKMCIM_03137) or (JBDKMCIM_01789 and JBDKMCIM_01790 and JBDKMCIM_01792) or (JBDKMCIM_01789 and JBDKMCIM_01790 and JBDKMCIM_01791 and JBDKMCIM_01792) or (JBDKMCIM_02351 and JBDKMCIM_02352 and JBDKMCIM_02353 and JBDKMCIM_02354) or (JBDKMCIM_03135 and JBDKMCIM_03136 and JBDKMCIM_03137 and JBDKMCIM_03138)

270. Putrescine/ornithine antiporter (periplasm)
   Ornithine [cytosol] + Putrescine [periplasm] <-> Ornithine [periplasm] + Putrescine [cytosol]
   Genes: JBDKMCIM_01531

271. Arginine/ornithine antiporter (periplasm)
   L-Arginine [periplasm] + Ornithine [cytosol] <-> L-Arginine [cytosol] + Ornithine [periplasm]
   Genes: JBDKMCIM_04122

272. L-arginine transport out via proton antiport (cytoplasm to periplasm)
   L-Arginine [cytosol] + H+ [periplasm] -> L-Arginine [periplasm] + H+ [cytosol]
   Genes: JBDKMCIM_01147

273. L-arginine transport via ABC system (periplasm), EC 3.6.3.21
   L-Arginine [periplasm] + ATP [cytosol] + H2O [cytosol] -> ADP [cytosol] + L-Arginine [cytosol] + H+ [cytosol] + Phosphate [cytosol]
   Genes: JBDKMCIM_01816 or JBDKMCIM_03126 or (JBDKMCIM_02458 and JBDKMCIM_03014) or (JBDKMCIM_03015 and JBDKMCIM_03016) or (JBDKMCIM_04007 and JBDKMCIM_04008 and JBDKMCIM_04009 and JBDKMCIM_04011) or (JBDKMCIM_04832 and JBDKMCIM_04842 and JBDKMCIM_04843 and JBDKMCIM_04844) or (JBDKMCIM_03126 and JBDKMCIM_03127 and JBDKMCIM_03128 and JBDKMCIM_03129 and JBDKMCIM_03130)

274. Ornithine transport via ABC system (periplasm), EC 3.6.3.21
   ATP [cytosol] + H2O [cytosol] + Ornithine [periplasm] -> ADP [cytosol] + H+ [cytosol] + Ornithine [cytosol] + Phosphate [cytosol]
   Genes: JBDKMCIM_01816 or JBDKMCIM_03016 or (JBDKMCIM_02458 and JBDKMCIM_03014) or (JBDKMCIM_04007 and JBDKMCIM_04008 and JBDKMCIM_04009 and JBDKMCIM_04011)

275. Putrescine transport in via proton symport
   H+ [periplasm] + Putrescine [periplasm] -> H+ [cytosol] + Putrescine [cytosol]
   Genes: JBDKMCIM_00185 or JBDKMCIM_01531

276. Pyridoxamine import
   Pyridoxamine [periplasm] -> Pyridoxamine [cytosol]

277. Pyridoxine import
   Pyridoxine [periplasm] -> Pyridoxine [cytosol]

278. Pyridoxal import
   Pyridoxal [periplasm] -> Pyridoxal [cytosol]

279. Pyruvate reversible transport via proton symport (periplasm)
   H+ [periplasm] + Pyruvate [periplasm] -> H+ [cytosol] + Pyruvate [cytosol]

280. P methyltoluene passive diffusion
   P-methyltoluene [periplasm] -> P-methyltoluene [cytosol]

281. Quinate transport (periplasm)
   Quinate [periplasm] <-> Quinate [cytosol]

282. Quinateproton symport transport
   H+ [periplasm] + Quinate [periplasm] -> H+ [cytosol] + Quinate [cytosol]
   Genes: JBDKMCIM_04783

283. R 3 Hydroxy acid transport diffusion C121d6   periplasm
   3 Hydroxydodecanoic 6 en acid [periplasm] <-> 3 Hydroxydodecanoic 6 en acid [cytosol]

284. D-ribose transport via ABC system (periplasm), EC 3.6.3.17
   ATP [cytosol] + H2O [cytosol] + D-Ribose [periplasm] -> ADP [cytosol] + H+ [cytosol] + Phosphate [cytosol] + D-Ribose [cytosol]
   Genes: JBDKMCIM_01452 or (JBDKMCIM_00964 and JBDKMCIM_04803) or (JBDKMCIM_01453 and JBDKMCIM_03239) or (JBDKMCIM_02770 and JBDKMCIM_02771) or (JBDKMCIM_03027 and JBDKMCIM_03916) or (JBDKMCIM_02769 and JBDKMCIM_02771 and JBDKMCIM_02772) or (JBDKMCIM_03243 and JBDKMCIM_03244 and JBDKMCIM_03245) or (JBDKMCIM_00932 and JBDKMCIM_00933 and JBDKMCIM_00934 and JBDKMCIM_00935) or (JBDKMCIM_02769 and JBDKMCIM_02770 and JBDKMCIM_02771 and JBDKMCIM_02772)

285. L-rhamnose transport via proton symport (periplasm)
   H+ [periplasm] + L-Rhamnose [periplasm] -> H+ [cytosol] + L-Rhamnose [cytosol]
   Genes: JBDKMCIM_03537

286. Salmochelin S4 transport via ABC system periplasm
   ATP [cytosol] + H2O [cytosol] + Salmochelin-S4 [cytosol] -> ADP [cytosol] + H+ [cytosol] + Phosphate [cytosol] + Salmochelin-S4 [periplasm]
   Genes: JBDKMCIM_02488

287. Shikimate transport in via proton symport (periplasm)
   H+ [periplasm] + Shikimate [periplasm] -> H+ [cytosol] + Shikimate [cytosol]
   Genes: JBDKMCIM_00089 or JBDKMCIM_04783

288. Sulfite transport via ABC system (periplasm)
   ATP [cytosol] + H2O [cytosol] + Sulfite [periplasm] -> ADP [cytosol] + H+ [cytosol] + Phosphate [cytosol] + Sulfite [cytosol]
   Genes: JBDKMCIM_03332 or JBDKMCIM_04171

289. Sulfate transport via sodium symport
   Sodium [periplasm] + Sulfate [periplasm] -> Sodium [cytosol] + Sulfate [cytosol]
   Genes: JBDKMCIM_03988

290. Sulfoacetate transport via ABC system (periplasm)
   ATP [cytosol] + H2O [cytosol] + Sulfoacetate [periplasm] -> ADP [cytosol] + H+ [cytosol] + Phosphate [cytosol] + Sulfoacetate [cytosol]
   Genes: JBDKMCIM_04170 or JBDKMCIM_04171 or JBDKMCIM_04568 or (JBDKMCIM_04568 and JBDKMCIM_04570) or (JBDKMCIM_04568 and JBDKMCIM_04571) or (JBDKMCIM_04568 and JBDKMCIM_04570 and JBDKMCIM_04571)

291. D-tartrate transport via proton symport (3 H) (periplasm)
   3 H+ [periplasm] + D-tartrate [periplasm] -> 3 H+ [cytosol] + D-tartrate [cytosol]
   Genes: JBDKMCIM_03898

292. Taurine transport via ABC system (periplasm), EC 3.6.3.36
   ATP [cytosol] + H2O [cytosol] + Taurine [periplasm] -> ADP [cytosol] + H+ [cytosol] + Phosphate [cytosol] + Taurine [cytosol]
   Genes: JBDKMCIM_04170 or JBDKMCIM_04171 or (JBDKMCIM_00633 and JBDKMCIM_00634 and JBDKMCIM_00635)

293. Thiocyanate transport via diffusion  periplasm to periplasm
   Thiocyanate [periplasm] <-> Thiocyanate [cytosol]
   Genes: none (spontaneous)

294. Thymidine transport in via proton symport (periplasm)
   H+ [periplasm] + Thymidine [periplasm] -> H+ [cytosol] + Thymidine [cytosol]
   Genes: JBDKMCIM_03051 or JBDKMCIM_04052 or JBDKMCIM_04527

295. Thiamine transport via ABC system (periplasm)
   ATP [cytosol] + H2O [cytosol] + Thiamin [periplasm] -> ADP [cytosol] + H+ [cytosol] + Phosphate [cytosol] + Thiamin [cytosol]
   Genes: JBDKMCIM_02572 and JBDKMCIM_02573 and JBDKMCIM_02574

296. Thymine transport out via proton antiport (periplasm)
   H+ [periplasm] + Thymine [cytosol] -> H+ [cytosol] + Thymine [periplasm]

297. Trinitrotoluene transport via diffusion  periplasm to cytosol  irreversible
   2 4 6 Trinitrotoluene [periplasm] -> 2 4 6 Trinitrotoluene [cytosol]

298. Tetracycline transport
   H+ [periplasm] + Tetracycline [periplasm] -> H+ [cytosol] + Tetracycline [cytosol]

299. Uric acid transporter
   H+ [periplasm] + Urate [periplasm] -> H+ [cytosol] + Urate [cytosol]

300. Urea transport via facilitate diffusion (periplasm)
   Urea [periplasm] <-> Urea [cytosol]
   Genes: JBDKMCIM_03556

301. Uridine transport in via proton symport (periplasm)
   H+ [periplasm] + Uridine [periplasm] -> H+ [cytosol] + Uridine [cytosol]
   Genes: JBDKMCIM_04052 or JBDKMCIM_04527

302. Vanillateproton symport transport
   H+ [periplasm] + Vanillate [periplasm] -> H+ [cytosol] + Vanillate [cytosol]
   Genes: JBDKMCIM_02415

303. Vanillinproton symport transport
   H+ [periplasm] + Vanillin [periplasm] -> H+ [cytosol] + Vanillin [cytosol]
   Genes: JBDKMCIM_02415

304. Xanthine transport in via proton symport (periplasm)
   H+ [periplasm] + Xanthine [periplasm] -> H+ [cytosol] + Xanthine [cytosol]
   Genes: JBDKMCIM_00819

305. Xanthine reversible transport (periplasm)
   Xanthine [periplasm] <-> Xanthine [cytosol]

306. Xanthosine transport via proton symport (periplasm)
   H+ [periplasm] + Xanthosine [periplasm] -> H+ [cytosol] + Xanthosine [cytosol]
   Genes: JBDKMCIM_01953

307. L-xylulose transport in via proton symport (periplasm)
   H+ [periplasm] + L-Xylulose [periplasm] -> H+ [cytosol] + L-Xylulose [cytosol]

308. D-xylose transport via ABC system (periplasm)
   ATP [cytosol] + H2O [cytosol] + D-Xylose [periplasm] -> ADP [cytosol] + H+ [cytosol] + Phosphate [cytosol] + D-Xylose [cytosol]
   Genes: JBDKMCIM_00737 or (JBDKMCIM_00737 and JBDKMCIM_00738 and JBDKMCIM_00739)

309. Zinc transport out via antiport (periplasm)
   H+ [periplasm] + Potassium [periplasm] + Zinc [cytosol] -> H+ [cytosol] + Potassium [cytosol] + Zinc [periplasm]
   Genes: JBDKMCIM_02530

310. 4-hydroxybenzoate transport out via antiporter
   4-Hydroxybenzoate [cytosol] + H+ [periplasm] -> 4-Hydroxybenzoate [periplasm] + H+ [cytosol]
   Genes: JBDKMCIM_04238 and JBDKMCIM_04239

311. UHBZ1t LPAREN pp RPAREN
   4-Hydroxybenzoate [periplasm] + H+ [periplasm] -> 4-Hydroxybenzoate [cytosol] + H+ [cytosol]
   Genes: JBDKMCIM_00773

312. Autoinducer-2 ABC transporter
   ATP [cytosol] + H2O [cytosol] + (2R,4S)-2-methyl-2,3,3,4-tetrahydroxytetrahydrofuran [periplasm] -> ADP [cytosol] + H+ [cytosol] + (2R,4S)-2-methyl-2,3,3,4-tetrahydroxytetrahydrofuran [cytosol] + Phosphate [cytosol]
   Genes: JBDKMCIM_02229 and JBDKMCIM_02230 and JBDKMCIM_02231 and JBDKMCIM_02232

313. Quorum signal AI-2 exporter
   (2R,4S)-2-methyl-2,3,3,4-tetrahydroxytetrahydrofuran [cytosol] -> (2R,4S)-2-methyl-2,3,3,4-tetrahydroxytetrahydrofuran [periplasm]
   Genes: JBDKMCIM_04147

314. L-alanine transport via ABC system (periplasm)
   L-Alanine [periplasm] + ATP [cytosol] + H2O [cytosol] -> ADP [cytosol] + L-Alanine [cytosol] + H+ [cytosol] + Phosphate [cytosol]
   Genes: (JBDKMCIM_01270 and JBDKMCIM_01271 and JBDKMCIM_01272 and JBDKMCIM_01276) or (JBDKMCIM_01270 and JBDKMCIM_01271 and JBDKMCIM_01272 and JBDKMCIM_01273 and JBDKMCIM_01276)

315. L-alanine export via facilited diffusion
   L-Alanine [cytosol] -> L-Alanine [periplasm]
   Genes: JBDKMCIM_03764

316. L-alanine transport in via proton symport (periplasm)
   L-Alanine [periplasm] + H+ [periplasm] -> L-Alanine [cytosol] + H+ [cytosol]
   Genes: JBDKMCIM_02744 or JBDKMCIM_04492

317. L-alanine transport in via sodium symport (periplasm)
   L-Alanine [periplasm] + Sodium [periplasm] -> L-Alanine [cytosol] + Sodium [cytosol]
   Genes: JBDKMCIM_04348

318. L-arabinose transport via ABC system (periplasm), EC 3.6.3.17
   L-Arabinose [periplasm] + ATP [cytosol] + H2O [cytosol] -> ADP [cytosol] + L-Arabinose [cytosol] + H+ [cytosol] + Phosphate [cytosol]
   Genes: (JBDKMCIM_02025 and JBDKMCIM_03893 and JBDKMCIM_03895) or (JBDKMCIM_03893 and JBDKMCIM_03894 and JBDKMCIM_03895)

319. L-arabinose transport via proton antiport (periplasm)
   L-Arabinose [cytosol] + H+ [periplasm] -> L-Arabinose [periplasm] + H+ [cytosol]
   Genes: JBDKMCIM_00696 or JBDKMCIM_01930 or JBDKMCIM_03841

320. L-arabinose transport via proton symport (periplasm)
   L-Arabinose [periplasm] + H+ [periplasm] -> L-Arabinose [cytosol] + H+ [cytosol]
   Genes: JBDKMCIM_01085

321. Lysine/Cadaverine antiporter (periplasm)
   1,5-Diaminopentane [cytosol] + H+ [periplasm] + L-Lysine [periplasm] -> 1,5-Diaminopentane [periplasm] + H+ [cytosol] + L-Lysine [cytosol]

322. L-lysine transport out via proton antiport (cytoplasm to periplasm)
   H+ [periplasm] + L-Lysine [cytosol] -> H+ [cytosol] + L-Lysine [periplasm]
   Genes: JBDKMCIM_00648 or JBDKMCIM_01147 or JBDKMCIM_03097

323. L-lysine transport via ABC system (periplasm), EC 3.6.3.21
   ATP [cytosol] + H2O [cytosol] + L-Lysine [periplasm] -> ADP [cytosol] + H+ [cytosol] + L-Lysine [cytosol] + Phosphate [cytosol]
   Genes: JBDKMCIM_01816 or JBDKMCIM_03016 or JBDKMCIM_03820 or (JBDKMCIM_02458 and JBDKMCIM_03014) or (JBDKMCIM_03015 and JBDKMCIM_03016) or (JBDKMCIM_04007 and JBDKMCIM_04008 and JBDKMCIM_04009 and JBDKMCIM_04011)

324. L-lysine transport in via proton symport (periplasm)
   H+ [periplasm] + L-Lysine [periplasm] -> H+ [cytosol] + L-Lysine [cytosol]
   Genes: JBDKMCIM_00328

325. Choline transport via ABC system (periplasm)
   ATP [cytosol] + Choline [periplasm] + H2O [cytosol] -> ADP [cytosol] + Choline [cytosol] + H+ [cytosol] + Phosphate [cytosol]
   Genes: (JBDKMCIM_00299 and JBDKMCIM_00300 and JBDKMCIM_00301) or (JBDKMCIM_04160 and JBDKMCIM_04161 and JBDKMCIM_04162) or (JBDKMCIM_04160 and JBDKMCIM_04162 and JBDKMCIM_04163) or (JBDKMCIM_00299 and JBDKMCIM_00300 and JBDKMCIM_00301 and JBDKMCIM_00302)

326. Choline transport via proton antiport (periplasm)
   Choline [cytosol] + H+ [periplasm] -> Choline [periplasm] + H+ [cytosol]
   Genes: JBDKMCIM_04607

327. Choline transport via proton symport (periplasm)
   Choline [periplasm] + H+ [periplasm] -> Choline [cytosol] + H+ [cytosol]
   Genes: JBDKMCIM_01424

328. Citrate transport out via proton antiport (periplasm)
   Citrate [cytosol] + H+ [periplasm] -> Citrate [periplasm] + H+ [cytosol]

329. Citrate proton symport periplasm
   Citrate [periplasm] + H+ [periplasm] -> Citrate [cytosol] + H+ [cytosol]
   Genes: JBDKMCIM_00015

330. Citrate transport periplasm
   Citrate [periplasm] -> Citrate [cytosol]
   Genes: JBDKMCIM_00391 and JBDKMCIM_00392 and JBDKMCIM_00393

331. D-carnitine transport via ABC system (periplasm)
   ATP [cytosol] + D-Carnitine [periplasm] + H2O [cytosol] -> ADP [cytosol] + D-Carnitine [cytosol] + H+ [cytosol] + Phosphate [cytosol]
   Genes: (JBDKMCIM_03771 and JBDKMCIM_03772) or (JBDKMCIM_03771 and JBDKMCIM_03772 and JBDKMCIM_03773)

332. L-carnitine/D-carnitine antiporter (periplasm)
   D-Carnitine [cytosol] + L-Carnitine [periplasm] -> D-Carnitine [periplasm] + L-Carnitine [cytosol]

333. D-carnitine outward transport (H+ antiport)
   D-Carnitine [periplasm] + H+ [periplasm] -> D-Carnitine [cytosol] + H+ [cytosol]
   Genes: JBDKMCIM_03268 or JBDKMCIM_04345

334. L-cysteine export via ABC system (cytoplasm to periplasm), EC 3.6.3.21
   ATP [cytosol] + L-Cysteine [cytosol] + H2O [cytosol] -> ADP [cytosol] + L-Cysteine [periplasm] + H+ [cytosol] + Phosphate [cytosol]
   Genes: JBDKMCIM_03083 and JBDKMCIM_03084

335. L-cysteine uptake via ABC system (periplasm), EC 3.6.3.21
   ATP [cytosol] + L-Cysteine [periplasm] + H2O [cytosol] -> ADP [cytosol] + L-Cysteine [cytosol] + H+ [cytosol] + Phosphate [cytosol]
   Genes: (JBDKMCIM_01816 and JBDKMCIM_03015 and JBDKMCIM_03821) or (JBDKMCIM_03939 and JBDKMCIM_03940 and JBDKMCIM_03942)

336. L-cysteine export via facilitated transport
   L-Cysteine [cytosol] -> L-Cysteine [periplasm]
   Genes: JBDKMCIM_01935 or JBDKMCIM_02449

337. D-arabinose transport via ABC system (periplasm)
   D Arabinose [periplasm] + ATP [cytosol] + H2O [cytosol] -> ADP [cytosol] + D Arabinose [cytosol] + H+ [cytosol] + Phosphate [cytosol]
   Genes: JBDKMCIM_03893 and JBDKMCIM_03894 and JBDKMCIM_03895

338. D-arabinose transport via proton antiport (periplasm)
   D Arabinose [cytosol] + H+ [periplasm] -> D Arabinose [periplasm] + H+ [cytosol]
   Genes: JBDKMCIM_00696 or JBDKMCIM_01930

339. D-arabinose transport via proton symport (periplasm)
   D Arabinose [periplasm] + H+ [periplasm] -> D Arabinose [cytosol] + H+ [cytosol]
   Genes: JBDKMCIM_01085

340. Iron (II) transport via ABC system (GTP) (periplasm)
   Fe2+ [periplasm] + GTP [cytosol] + H2O [cytosol] -> Fe2+ [cytosol] + GDP [cytosol] + H+ [cytosol] + Phosphate [cytosol]
   Genes: JBDKMCIM_02039

341. Iron(II) transport out via antiport (periplasm)
   Fe2+ [cytosol] + H+ [periplasm] + Potassium [periplasm] -> Fe2+ [periplasm] + H+ [cytosol] + Potassium [cytosol]
   Genes: JBDKMCIM_02530

342. Formate transport via proton symport (uptake only, periplasm)
   Formate [periplasm] + H+ [periplasm] -> Formate [cytosol] + H+ [cytosol]
   Genes: JBDKMCIM_03068

343. Formate transport via diffusion (cytoplasm to periplasm)
   Formate [cytosol] -> Formate [periplasm]
   Genes: JBDKMCIM_03068

344. Oxalate:Formate antiporter (periplasm)
   Formate [cytosol] + Oxalate [periplasm] <-> Formate [periplasm] + Oxalate [cytosol]
   Genes: JBDKMCIM_00713

345. Glycine betaine transport via ABC system (periplasm)
   ATP [cytosol] + Glycine betaine [periplasm] + H2O [cytosol] -> ADP [cytosol] + Glycine betaine [cytosol] + H+ [cytosol] + Phosphate [cytosol]
   Genes: (JBDKMCIM_00299 and JBDKMCIM_00300 and JBDKMCIM_00301) or (JBDKMCIM_03771 and JBDKMCIM_03772 and JBDKMCIM_03773) or (JBDKMCIM_04160 and JBDKMCIM_04161 and JBDKMCIM_04162) or (JBDKMCIM_04160 and JBDKMCIM_04162 and JBDKMCIM_04163) or (JBDKMCIM_00299 and JBDKMCIM_00300 and JBDKMCIM_00301 and JBDKMCIM_00302)

346. Glycine betaine transport via proton antiport (periplasm)
   Glycine betaine [cytosol] + H+ [periplasm] -> Glycine betaine [periplasm] + H+ [cytosol]
   Genes: JBDKMCIM_04607

347. Glycine betaine transport via proton symport (periplasm)
   Glycine betaine [periplasm] + H+ [periplasm] -> Glycine betaine [cytosol] + H+ [cytosol]
   Genes: JBDKMCIM_03268

348. Glycine transport in via proton symport (periplasm)
   Glycine [periplasm] + H+ [periplasm] -> Glycine [cytosol] + H+ [cytosol]
   Genes: JBDKMCIM_02744 or JBDKMCIM_04492

349. Glycine transport via facillitated diffusion
   Glycine [cytosol] <-> Glycine [periplasm]
   Genes: JBDKMCIM_03556

350. Glycine transport in via sodium symport (periplasm)
   Glycine [periplasm] + Sodium [periplasm] -> Glycine [cytosol] + Sodium [cytosol]
   Genes: JBDKMCIM_04348

351. Guanosine transport in via proton symport (periplasm)
   Guanosine [periplasm] + H+ [periplasm] -> Guanosine [cytosol] + H+ [cytosol]
   Genes: JBDKMCIM_04527

352. Guanosine transport out via proton antiport (periplasm)
   Guanosine [cytosol] + H+ [periplasm] -> Guanosine [periplasm] + H+ [cytosol]
   Genes: JBDKMCIM_00857

353. Glutathione export via ABC system (cytoplasm to periplasm)
   ATP [cytosol] + Reduced glutathione [cytosol] + H2O [cytosol] -> ADP [cytosol] + Reduced glutathione [periplasm] + H+ [cytosol] + Phosphate [cytosol]
   Genes: JBDKMCIM_00547 or (JBDKMCIM_03083 and JBDKMCIM_03084)

354. Reduced glutathione via ABC system (periplasm)
   ATP [cytosol] + Reduced glutathione [periplasm] + H2O [cytosol] -> ADP [cytosol] + Reduced glutathione [cytosol] + H+ [cytosol] + Phosphate [cytosol]
   Genes: JBDKMCIM_03162 and JBDKMCIM_03163 and JBDKMCIM_03389 and JBDKMCIM_03390

355. L-isoleucine transport via ABC system (periplasm)
   ATP [cytosol] + H2O [cytosol] + L-Isoleucine [periplasm] -> ADP [cytosol] + H+ [cytosol] + L-Isoleucine [cytosol] + Phosphate [cytosol]
   Genes: JBDKMCIM_03453 or (JBDKMCIM_01270 and JBDKMCIM_01273) or (JBDKMCIM_01270 and JBDKMCIM_01271 and JBDKMCIM_01272 and JBDKMCIM_01276) or (JBDKMCIM_04832 and JBDKMCIM_04842 and JBDKMCIM_04843 and JBDKMCIM_04844) or (JBDKMCIM_01270 and JBDKMCIM_01271 and JBDKMCIM_01272 and JBDKMCIM_01273 and JBDKMCIM_01276) or (JBDKMCIM_03907 and JBDKMCIM_03908 and JBDKMCIM_03909 and JBDKMCIM_03910 and JBDKMCIM_03911)

356. L-isoleucine transport out via proton antiport (periplasm)
   H+ [periplasm] + L-Isoleucine [cytosol] -> H+ [cytosol] + L-Isoleucine [periplasm]
   Genes: JBDKMCIM_04597

357. L-isoleucine reversible transport via proton symport (periplasm)
   H+ [periplasm] + L-Isoleucine [periplasm] -> H+ [cytosol] + L-Isoleucine [cytosol]
   Genes: JBDKMCIM_00602

358. Inosine transport in via proton symport (periplasm)
   H+ [periplasm] + Inosine [periplasm] -> H+ [cytosol] + Inosine [cytosol]
   Genes: JBDKMCIM_01953 or JBDKMCIM_04052 or JBDKMCIM_04527

359. Inosine transport out via proton antiport (perisplasm)
   H+ [periplasm] + Inosine [cytosol] -> H+ [cytosol] + Inosine [periplasm]
   Genes: JBDKMCIM_00857

360. Lactose transport via proton aniport (periplasm)
   H+ [periplasm] + Lactose [cytosol] -> H+ [cytosol] + Lactose [periplasm]
   Genes: JBDKMCIM_00335 or JBDKMCIM_00696 or JBDKMCIM_01930 or JBDKMCIM_02579 or JBDKMCIM_03841

361. Lactose transport via proton symport (periplasm)
   H+ [periplasm] + Lactose [periplasm] -> H+ [cytosol] + Lactose [cytosol]
   Genes: JBDKMCIM_03530

362. L-leucine transport via ABC system (periplasm)
   ATP [cytosol] + H2O [cytosol] + L-Leucine [periplasm] -> ADP [cytosol] + H+ [cytosol] + L-Leucine [cytosol] + Phosphate [cytosol]
   Genes: JBDKMCIM_03453 or (JBDKMCIM_01270 and JBDKMCIM_01273) or (JBDKMCIM_01270 and JBDKMCIM_01271 and JBDKMCIM_01272 and JBDKMCIM_01274) or (JBDKMCIM_01270 and JBDKMCIM_01271 and JBDKMCIM_01272 and JBDKMCIM_01276) or (JBDKMCIM_04832 and JBDKMCIM_04842 and JBDKMCIM_04843 and JBDKMCIM_04844) or (JBDKMCIM_01270 and JBDKMCIM_01271 and JBDKMCIM_01272 and JBDKMCIM_01273 and JBDKMCIM_01274) or (JBDKMCIM_01270 and JBDKMCIM_01271 and JBDKMCIM_01272 and JBDKMCIM_01273 and JBDKMCIM_01276) or (JBDKMCIM_03907 and JBDKMCIM_03908 and JBDKMCIM_03909 and JBDKMCIM_03910 and JBDKMCIM_03911)

363. L-leucine transport out via proton antiport (periplasm)
   H+ [periplasm] + L-Leucine [cytosol] -> H+ [cytosol] + L-Leucine [periplasm]
   Genes: JBDKMCIM_01752 or JBDKMCIM_04597

364. L-leucine reversible transport via proton symport (periplasm)
   H+ [periplasm] + L-Leucine [periplasm] -> H+ [cytosol] + L-Leucine [cytosol]
   Genes: JBDKMCIM_00602

365. Melibiose transport in via symport (periplasm)
   H+ [periplasm] + Melibiose [periplasm] -> H+ [cytosol] + Melibiose [cytosol]
   Genes: JBDKMCIM_03530 or JBDKMCIM_03660

366. Melibiose transport in via antiport (periplasm)
   H+ [periplasm] + Melibiose [cytosol] -> H+ [cytosol] + Melibiose [periplasm]
   Genes: JBDKMCIM_00696 or JBDKMCIM_01930 or JBDKMCIM_03841

367. L-methionine transport via ABC system (periplasm)
   ATP [cytosol] + H2O [cytosol] + L-Methionine [periplasm] -> ADP [cytosol] + H+ [cytosol] + L-Methionine [cytosol] + Phosphate [cytosol]
   Genes: JBDKMCIM_01280 or (JBDKMCIM_02701 and JBDKMCIM_02703) or (JBDKMCIM_02701 and JBDKMCIM_02702 and JBDKMCIM_02703) or (JBDKMCIM_04832 and JBDKMCIM_04842 and JBDKMCIM_04843 and JBDKMCIM_04844)

368. L-methionine tranport out via proton antiport (periplasm)
   H+ [periplasm] + L-Methionine [cytosol] -> H+ [cytosol] + L-Methionine [periplasm]
   Genes: JBDKMCIM_01752 or JBDKMCIM_04597

369. Manganese transport in via permease (no H+)
   Manganese [cytosol] -> Manganese [periplasm]
   Genes: JBDKMCIM_02887

370. Manganese (Mn+2) transport in via proton symport (periplasm)
   H+ [periplasm] + Manganese [periplasm] -> H+ [cytosol] + Manganese [cytosol]
   Genes: JBDKMCIM_00949 or JBDKMCIM_04051

371. L-phenylalanine reversible transport via proton symport (periplasm)
   H+ [periplasm] + L-Phenylalanine [periplasm] -> H+ [cytosol] + L-Phenylalanine [cytosol]
   Genes: JBDKMCIM_00445 or JBDKMCIM_01293 or JBDKMCIM_01833 or JBDKMCIM_02622

372. L-phenylalanine transport out (periplasm)
   L-Phenylalanine [cytosol] -> L-Phenylalanine [periplasm]
   Genes: JBDKMCIM_01833

373. L-serine reversible transport via proton symport (periplasm)
   H+ [periplasm] + L-Serine [periplasm] -> H+ [cytosol] + L-Serine [cytosol]
   Genes: JBDKMCIM_01033 or JBDKMCIM_01093 or JBDKMCIM_02261

374. L-serine export via facilitated transport
   L-Serine [cytosol] -> L-Serine [periplasm]
   Genes: JBDKMCIM_01935

375. L-serine via sodium symport (periplasm)
   Sodium [periplasm] + L-Serine [periplasm] -> Sodium [cytosol] + L-Serine [cytosol]
   Genes: JBDKMCIM_02240

376. Spermidine transport via ABC system (periplasm), EC 3.6.3.31
   ATP [cytosol] + H2O [cytosol] + Spermidine [periplasm] -> ADP [cytosol] + H+ [cytosol] + Phosphate [cytosol] + Spermidine [cytosol]
   Genes: JBDKMCIM_01102 or (JBDKMCIM_01789 and JBDKMCIM_01790) or (JBDKMCIM_01789 and JBDKMCIM_01790 and JBDKMCIM_01792) or (JBDKMCIM_01789 and JBDKMCIM_01790 and JBDKMCIM_01791 and JBDKMCIM_01792) or (JBDKMCIM_02351 and JBDKMCIM_02352 and JBDKMCIM_02353 and JBDKMCIM_02354)

377. Spermidine transport out via proton antiport (periplasm)
   H+ [periplasm] + Spermidine [cytosol] -> H+ [cytosol] + Spermidine [periplasm]
   Genes: JBDKMCIM_04148 and JBDKMCIM_04149

378. L-threonine transport via ABC system (periplasm)
   ATP [cytosol] + H2O [cytosol] + L-Threonine [periplasm] -> ADP [cytosol] + H+ [cytosol] + Phosphate [cytosol] + L-Threonine [cytosol]
   Genes: (JBDKMCIM_01270 and JBDKMCIM_01273) or (JBDKMCIM_01270 and JBDKMCIM_01271 and JBDKMCIM_01272 and JBDKMCIM_01276) or (JBDKMCIM_01270 and JBDKMCIM_01271 and JBDKMCIM_01272 and JBDKMCIM_01273 and JBDKMCIM_01276)

379. L-threonine efflux transport via proton antiport (periplasm)
   H+ [periplasm] + L-Threonine [cytosol] -> H+ [cytosol] + L-Threonine [periplasm]
   Genes: JBDKMCIM_03416 or JBDKMCIM_03637 or JBDKMCIM_04368

380. L-threonine reversible transport via proton symport (periplasm)
   H+ [periplasm] + L-Threonine [periplasm] -> H+ [cytosol] + L-Threonine [cytosol]
   Genes: JBDKMCIM_02261

381. L-threonine  via sodium symport (periplasm)
   Sodium [periplasm] + L-Threonine [periplasm] -> Sodium [cytosol] + L-Threonine [cytosol]
   Genes: JBDKMCIM_02240

382. L-tryptophan reversible transport via proton symport (periplasm)
   H+ [periplasm] + L-Tryptophan [periplasm] -> H+ [cytosol] + L-Tryptophan [cytosol]
   Genes: JBDKMCIM_01293 or JBDKMCIM_01833 or JBDKMCIM_02622 or JBDKMCIM_04277

383. L-tryptophan transport out (periplasm)
   L-Tryptophan [cytosol] -> L-Tryptophan [periplasm]
   Genes: JBDKMCIM_01833

384. L-tyrosine reversible transport via proton symport (periplasm)
   H+ [periplasm] + L-Tyrosine [periplasm] -> H+ [cytosol] + L-Tyrosine [cytosol]
   Genes: JBDKMCIM_00445 or JBDKMCIM_01293 or JBDKMCIM_01833 or JBDKMCIM_02622 or JBDKMCIM_03905

385. L-tyrosine transport out (periplasm)
   L-Tyrosine [cytosol] -> L-Tyrosine [periplasm]
   Genes: JBDKMCIM_01833

386. Uracil transport in via proton symport (periplasm)
   H+ [periplasm] + Uracil [periplasm] -> H+ [cytosol] + Uracil [cytosol]
   Genes: JBDKMCIM_02005 or JBDKMCIM_03039

387. Uracil export via facillitated diffusion (periplasm)
   Uracil [cytosol] -> Uracil [periplasm]

388. L-valine transport via ABC system (periplasm)
   ATP [cytosol] + H2O [cytosol] + L-Valine [periplasm] -> ADP [cytosol] + H+ [cytosol] + Phosphate [cytosol] + L-Valine [cytosol]
   Genes: JBDKMCIM_03453 or (JBDKMCIM_01270 and JBDKMCIM_01273) or (JBDKMCIM_01270 and JBDKMCIM_01271 and JBDKMCIM_01272 and JBDKMCIM_01276) or (JBDKMCIM_04832 and JBDKMCIM_04842 and JBDKMCIM_04843 and JBDKMCIM_04844) or (JBDKMCIM_01270 and JBDKMCIM_01271 and JBDKMCIM_01272 and JBDKMCIM_01273 and JBDKMCIM_01276) or (JBDKMCIM_03907 and JBDKMCIM_03908 and JBDKMCIM_03909 and JBDKMCIM_03910 and JBDKMCIM_03911)

389. L-valine transport out via proton antiport (periplasm)
   H+ [periplasm] + L-Valine [cytosol] -> H+ [cytosol] + L-Valine [periplasm]
   Genes: JBDKMCIM_04543 or JBDKMCIM_04597

390. L-valine reversible transport via proton symport (periplasm)
   H+ [periplasm] + L-Valine [periplasm] -> H+ [cytosol] + L-Valine [cytosol]
   Genes: JBDKMCIM_00602 or JBDKMCIM_04543